*Methionine Metabolism in an organism or community that the file does not name
Subsystem of iIS312_Trypomastigote (SBRG/bigg_models_data), a genome-scale metabolic model of an organism or community that the file does not name. It holds 4 reactions and 6 genes.

reaction | equation | compartment | EC | gene rule | PMID
DKMD2K: 1,2-dihydroxy-3-keto-5-methylthiopentene dioxygenase (2-keto-4-methylthiobutyrate) | 1 2 dihydroxy 3 keto 5 methylthiopentene + O2 -> 2 keto 4 methylthiobutyrate + Formate | cytosol | - | TCDM_02425 or TCDM_08011 | -
AHC: adenosylhomocysteinase | S Adenosyl L homocysteine + H2O -> Adenosine + L Homocysteine | cytosol | - | TCDM_07587 | - Closed in the default model.
METAT: methionine adenosyltransferase | ATP C10H12N5O13P3 + H2O + L Methionine -> S Adenosyl L methionine + Phosphate + Diphosphate | cytosol | 2.5.1.6 | TCDM_02068 | -
ADMDCi: Adenosylmethionine decarboxylase | S Adenosyl L methionine + H+ -> S Adenosylmethioninamine + CO2 | cytosol | - | TCDM_02113 or TCDM_02116 | - Closed in the default model.